Oscillatoria-nigro-viridis (paromita98/RECONSTRUCTION-OF-GENOME-SCALE-METABOLIC-MODEL): oleate biosynthesis I (plants)
Organism: an organism or community that the file does not name
39 reactions and 3 genes.

- ATP + CoA + Butyrate → PPi + H+ + AMP + Butyryl-CoA in the cytosol. Butanoate:CoA ligase (AMP-forming) (EC 6.2.1.3), no gene assigned. KEGG R01176; MetaNetX MNXR106852.
- ATP + CoA + Palmitate → PPi + H+ + AMP + Palmitoyl-CoA in the cytosol. Palmitate:CoA ligase (AMP-forming) (EC 6.2.1.3), no gene assigned. KEGG R01280; MetaNetX MNXR99153.
- ATP + CoA + fa1 → PPi + AMP + fa1coa in the cytosol. FACOAL140(ISO) (EC 6.2.1.3), no gene assigned.
- ATP + CoA + fa4 → PPi + AMP + fa4coa in the cytosol. FACOAL150(anteiso) (EC 6.2.1.3), no gene assigned.
- ATP + CoA + fa3 → PPi + AMP + fa3coa in the cytosol. FACOAL150(ISO) (EC 6.2.1.3), no gene assigned.
- ATP + CoA + fa6 → PPi + AMP + fa6coa in the cytosol. FACOAL160(ISO) (EC 6.2.1.3), no gene assigned.
- ATP + CoA + fa12 → PPi + AMP + fa12coa in the cytosol. FACOAL170(anteiso) (EC 6.2.1.3), no gene assigned.
- ATP + CoA + fa11 → PPi + AMP + fa11coa in the cytosol. FACOAL170(ISO) (EC 6.2.1.3), no gene assigned.
- H2O + Dodecanoyl-ACP → H+ + ACP + ddca in the cytosol. Dodecanoyl-[acyl-carrier-protein] hydrolase (EC 3.1.2.21), encoded by NC_019729_1_3265960_3268197 or NC_019729_1_4676274_4674046 or NC_019763_1_259536_257080. KEGG R04014; MetaNetX MNXR108591.
- ATP + CoA + ddca → PPi + H+ + AMP + Lauroyl-CoA in the cytosol. acyl-coenzyme A ligase (EC 6.2.1.3), no gene assigned. MetaNetX MNXR120051.
- H2O + Decanoyl-ACP → H+ + ACP + Decanoate in the cytosol. fatty-acyl-ACP hydrolase (EC 3.1.2.14), no gene assigned. KEGG R08158; MetaNetX MNXR111735.
- ATP + CoA + Decanoate → PPi + H+ + AMP + Decanoyl-CoA in the cytosol. fatty-acid--CoA ligase (decanoate), peroxisomal (EC 6.2.1.3), no gene assigned. MetaNetX MNXR118203.
- H2O + Myristoyl-ACP → H+ + ACP + Myristic acid in the cytosol. fatty-acyl-ACP hydrolase (EC 3.1.2.14), no gene assigned. KEGG R08159; MetaNetX MNXR111736.
- ATP + CoA + Myristic acid → PPi + H+ + AMP + Myristoyl-CoA in the cytosol. acyl-coenzyme A ligase (EC 6.2.1.3), no gene assigned.
- H2O + Octanoyl-ACP → H+ + ACP + octanoate in the cytosol. fatty-acyl-ACP hydrolase (EC 3.1.2.14), no gene assigned. KEGG R08157; MetaNetX MNXR111734.
- ATP + CoA + octanoate → PPi + H+ + AMP + Octanoyl-CoA in the cytosol. octanoyl-CoA ligase (EC 6.2.1.3), no gene assigned. MetaNetX MNXR99205.
- ATP [cytosol] + CoA [cytosol] + H+ [extracellular space] + Decanoate [extracellular space] → PPi [cytosol] + 2 H+ [cytosol] + AMP [cytosol] + Decanoyl-CoA [cytosol]. fatty-acid-CoA ligase (decanoate transport via vectoral Co-A coupling) (EC 6.2.1.3), no gene assigned.
- ATP [cytosol] + CoA [cytosol] + H+ [extracellular space] + ddca [extracellular space] → PPi [cytosol] + 2 H+ [cytosol] + AMP [cytosol] + Lauroyl-CoA [cytosol]. fatty-acid-CoA ligase (dodecanoate transport via vectoral Co-A coupling) (EC 6.2.1.3), no gene assigned.
- ATP [cytosol] + CoA [cytosol] + H+ [extracellular space] + Myristic acid [extracellular space] → PPi [cytosol] + 2 H+ [cytosol] + AMP [cytosol] + Myristoyl-CoA [cytosol]. fatty-acid-CoA ligase (tetradecanoate transport via vectoral Co-A coupling) (EC 6.2.1.3), no gene assigned.
- ATP [cytosol] + CoA [cytosol] + H+ [extracellular space] + tetradecenoate [extracellular space] → PPi [cytosol] + H+ [cytosol] + AMP [cytosol] + Tetradecenoyl-CoA [cytosol]. fatty-acid-CoA ligase (tetradecenoate transport via vectoral Co-A coupling) (EC 6.2.1.3), no gene assigned.
- ATP [cytosol] + CoA [cytosol] + H+ [extracellular space] + Palmitate [extracellular space] → PPi [cytosol] + 2 H+ [cytosol] + AMP [cytosol] + Palmitoyl-CoA [cytosol]. fatty-acid-CoA ligase (hexadecanoate transport via vectoral Co-A coupling) (EC 6.2.1.3), no gene assigned.
- ATP [cytosol] + CoA [cytosol] + H+ [extracellular space] + hexadecenoate [extracellular space] → PPi [cytosol] + H+ [cytosol] + AMP [cytosol] + Hexadecenoyl-CoA [cytosol]. fatty-acid-CoA ligase (hexadecenoate transport via vectoral Co-A coupling) (EC 6.2.1.3), no gene assigned.
- ATP [cytosol] + CoA [cytosol] + H+ [extracellular space] + ocdca [extracellular space] → PPi [cytosol] + 2 H+ [cytosol] + AMP [cytosol] + strcoa [cytosol]. fatty-acid-CoA ligase (octadecanoate transport via vectoral Co-A coupling) (EC 6.2.1.3), no gene assigned.
- ATP [cytosol] + CoA [cytosol] + H+ [extracellular space] + octadecenoate [extracellular space] → PPi [cytosol] + H+ [cytosol] + AMP [cytosol] + Octadecenoyl-CoA [cytosol]. fatty-acid-CoA ligase (octadecenoate transport via vectoral Co-A coupling) (EC 6.2.1.3), no gene assigned.
- ATP [cytosol] + CoA [cytosol] + H+ [extracellular space] + Hexanoate [extracellular space] → PPi [cytosol] + 2 H+ [cytosol] + AMP [cytosol] + Hexanoyl-CoA [cytosol]. fatty-acid-CoA ligase (hexanoate transport via vectoral Co-A coupling) (EC 6.2.1.3), no gene assigned.
- ATP [cytosol] + CoA [cytosol] + H+ [extracellular space] + octanoate [extracellular space] → PPi [cytosol] + 2 H+ [cytosol] + AMP [cytosol] + Octanoyl-CoA [cytosol]. fatty-acid-CoA ligase (octanoate transport via vectoral Co-A coupling) (EC 6.2.1.3), no gene assigned.
- ATP + CoA + octadecynoate → PPi + AMP + Octadecynoyl-CoA in the cytosol. fatty-acid--CoA ligase (octadecynoate) (EC 6.2.1.3), no gene assigned.
- H2O + Octadecanoyl-ACP → H+ + ACP + ocdca in the cytosol. fatty-acyl-ACP hydrolase (EC 3.1.2.14), no gene assigned.
- ATP + CoA + ocdca → PPi + H+ + AMP + strcoa in the cytosol. acyl-coenzyme A ligase (EC 6.2.1.3), no gene assigned. MetaNetX MNXR99164.
- ATP + CoA + Fatty acid (Iso-C16:1) ⇌ PPi + H+ + AMP + Iso-C16:1 CoA in the cytosol. fatty-acid--CoA ligase (Iso-C16:1) (EC 6.2.1.3), no gene assigned.
- ATP + CoA + Fatty acid (Anteiso-C17:1) ⇌ PPi + H+ + AMP + Anteiso-C17:1 CoA in the cytosol. fatty-acid--CoA ligase (anteiso-C17:1) (EC 6.2.1.3), no gene assigned.
- ATP + CoA + Fatty acid (Iso-C17:1) ⇌ PPi + H+ + AMP + Iso-C17:1 CoA in the cytosol. fatty-acid--CoA ligase (Iso-C17:1) (EC 6.2.1.3), no gene assigned.
- ATP + CoA + fa1 → PPi + AMP + Iso-C14:0 CoA in the cytosol. fatty-acid--CoA ligase (Iso-C14:0) (EC 6.2.1.3), no gene assigned.
- ATP + CoA + fa4 → PPi + AMP + Anteiso-C15:0 CoA in the cytosol. fatty-acid--CoA ligase (anteiso-C15:0) (EC 6.2.1.3), no gene assigned.
- ATP + CoA + fa3 → PPi + AMP + Iso-C15:0 CoA in the cytosol. fatty-acid--CoA ligase (Iso-C15:0) (EC 6.2.1.3), no gene assigned.
- ATP + CoA + fa6 → PPi + AMP + Iso-C16:0 CoA in the cytosol. fatty-acid--CoA ligase (Iso-C16:0) (EC 6.2.1.3), no gene assigned.
- ATP + CoA + fa11 → PPi + AMP + Iso-C17:0 CoA in the cytosol. fatty-acid--CoA ligase (Iso-C17:0) (EC 6.2.1.3), no gene assigned.
- ATP + CoA + Oleate → PPi + H+ + AMP + cis-octadec-9-enoyl-coa in the cytosol. acyl coa transferase (c18:1(c9)) (EC 6.2.1.3), no gene assigned. MetaNetX MNXR122919.
- H2O + Stearoyl-[acyl-carrier protein] → H+ + ACP + ocdca in the cytosol. RXN-9548 (EC 3.1.2.14), no gene assigned.

Genes: NC_019729_1_3265960_3268197, NC_019729_1_4676274_4674046, NC_019763_1_259536_257080